EMBL GEMs Streptomyces albus DSM 41398: Nucleotides and nucleic acids
Organism: Streptomyces albus DSM 41398
5 reactions and 1 gene.
The model file names no subsystems; reactions are grouped by the subsystem or pathway that their identifiers have in BiGG, VMH, KEGG or MetaCyc, so a group may be only a fragment of its pathway.

1. 3  nucleotidase  3  AMP, EC 3.1.3.6
   H2O + 3'-AMP => Adenosine + Phosphate  (cytosol)
   Genes: WP_040254509.1

2. 3  nucleotidase  3  UMP, EC 3.1.3.6
   H2O + 3'-UMP => Phosphate + Uridine  (cytosol)
   Genes: WP_040254509.1

3. 3  nucleotidase  3  cMP, EC 3.1.3.6
   H2O + 3'-cmp => Cytidine + Phosphate  (cytosol)
   Genes: WP_040254509.1

4. 3  nucleotidase  guanosine 3  phosphate, EC 3.1.3.6
   H2O + 3'-GMP => Guanosine + Phosphate  (cytosol)
   Genes: WP_040254509.1

5. Deoxycytidine kinase, EC 2.7.1.145, 2.7.1.213, 2.7.1.74
   ATP + Deoxycytidine => ADP + DCMP + H+  (cytosol)